One subsystem of Model Exported from COBRA Toolbox (hongzhonglu/yeast_GEM_multi_omics_analysis), a genome-scale metabolic model of Saccharomyces cerevisiae S288C: 15 reactions and 20 genes.

- 2-deoxy-D-ribose + ATP => 2-deoxy-D-ribose 5-phosphate + ADP + H+ in the cytoplasm. deoxyribokinase, encoded by RBK1.
- D-glucose 6-phosphate <=> D-glucose 1-phosphate in the cytoplasm. phosphoglucomutase, encoded by PGM2 or PGM1.
- alpha-D-ribose 1-phosphate(2-) <=> ribose-5-phosphate in the cytoplasm. phosphopentomutase, encoded by PGM1 or PGM2 or PRM15.
- ATP + ribose-5-phosphate => AMP + H+ + PRPP in the cytoplasm. phosphoribosylpyrophosphate synthetase, encoded by (PRS1 and PRS2) or (PRS1 and PRS3) or (PRS1 and PRS4) or (PRS2 and PRS5) or (PRS4 and PRS5).
- D-ribulose 5-phosphate <=> ribose-5-phosphate in the cytoplasm. ribose-5-phosphate isomerase, encoded by RKI1.
- D-xylulose 5-phosphate + ribose-5-phosphate <=> glyceraldehyde 3-phosphate + sedoheptulose 7-phosphate in the cytoplasm. transketolase 1, encoded by TKL2 or TKL1.
- glyceraldehyde 3-phosphate + sedoheptulose 7-phosphate <=> D-erythrose 4-phosphate + D-fructose 6-phosphate in the cytoplasm. transaldolase, encoded by NQM1 or TAL1.
- D-erythrose 4-phosphate + D-xylulose 5-phosphate <=> D-fructose 6-phosphate + glyceraldehyde 3-phosphate in the cytoplasm. transketolase 2, encoded by TKL2 or TKL1.
- ATP + D-ribose => ADP + H+ + ribose-5-phosphate in the cytoplasm. ribokinase, encoded by RBK1. KEGG ID curated (PR #220)
- H+ + NADPH + 5-dehydro-D-gluconate => NADP(+) + D-gluconate in the cytoplasm. D-Gluconate:NADP+ 5-oxidoreductase, no gene assigned.
- D-glucose 6-phosphate + NADP(+) => 6-O-phosphono-D-glucono-1,5-lactone + H+ + NADPH in the cytoplasm. glucose 6-phosphate dehydrogenase, encoded by ZWF1.
- 6-O-phosphono-D-glucono-1,5-lactone + H2O => 6-phospho-D-gluconate + H+ in the cytoplasm. 6-phosphogluconolactonase, encoded by SOL4 or SOL3.
- 6-phospho-D-gluconate + NADP(+) => CO2 + D-ribulose 5-phosphate + NADPH in the cytoplasm. phosphogluconate dehydrogenase, encoded by GND2 or GND1.
- D-ribulose 5-phosphate <=> D-xylulose 5-phosphate in the cytoplasm. ribulose 5-phosphate 3-epimerase, encoded by RPE1.
- 6-phospho-D-gluconate + H2O => phosphate + D-gluconate in the cytoplasm. 6-phosphogluconate phosphatase, no gene assigned. metabolites observed in metabolomics data (PR #156) | model.S(610,3928) curated (PR #222)

Subsystem: Pentose phosphate pathway